Lactobacillus crispatus strain VMC8 (Tjmoutinho/Lactobacillus): Galactose metabolism
Organism: Lactobacillus crispatus
8 reactions and 9 genes.
The model file names no subsystems; reactions are grouped by the subsystem or pathway that their identifiers have in BiGG, VMH, KEGG or MetaCyc, so a group may be only a fragment of its pathway.

1. UTP:D-Tagatose 6-phosphate 1-phosphotransferase, EC 2.7.1.11
   UTP + D-Tagatose 6-phosphate <=> UDP + H+ + D-Tagatose 1,6-biphosphate  (cytosol)
   Genes: 47770__SBML_DOT!SBML_DOT__peg_._1629 or 47770__SBML_DOT!SBML_DOT__peg_._1630

2. CTP:D-Tagatose 6-phosphate 1-phosphotransferase, EC 2.7.1.11
   CTP + D-Tagatose 6-phosphate <=> H+ + CDP + D-Tagatose 1,6-biphosphate  (cytosol)
   Genes: 47770__SBML_DOT!SBML_DOT__peg_._1629 or 47770__SBML_DOT!SBML_DOT__peg_._1630

3. ATP:D-tagatose-6-phosphate 1-phosphotransferase, EC 2.7.1.11, 2.7.1.144, 2.7.1.56
   ATP + D-Tagatose 6-phosphate <=> ADP + H+ + D-Tagatose 1,6-biphosphate  (cytosol)
   Genes: 47770__SBML_DOT!SBML_DOT__peg_._1463 or 47770__SBML_DOT!SBML_DOT__peg_._691 or (47770__SBML_DOT!SBML_DOT__peg_._1629 or 47770__SBML_DOT!SBML_DOT__peg_._1630) or 47770__SBML_DOT!SBML_DOT__peg_._346

4. ITP:D-Tagatose 6-phosphate 1-phosphotransferase, EC 2.7.1.11
   ITP + D-Tagatose 6-phosphate <=> H+ + IDP + D-Tagatose 1,6-biphosphate  (cytosol)
   Genes: 47770__SBML_DOT!SBML_DOT__peg_._1629 or 47770__SBML_DOT!SBML_DOT__peg_._1630

5. UDPglucose 4-epimerase, EC 5.1.3.2
   UDP-glucose <=> UDP-galactose  (cytosol)
   Genes: 47770__SBML_DOT!SBML_DOT__peg_._338

6. UTP:alpha-D-galactose-1-phosphate uridylyltransferase, EC 2.7.7.10
   UTP + D-Galactose 1-phosphate <=> PPi + UDP-galactose  (cytosol)
   Genes: 47770__SBML_DOT!SBML_DOT__peg_._2296 or 47770__SBML_DOT!SBML_DOT__peg_._347

7. sucrose glucohydrolase, EC 3.2.1.10, 3.2.1.20, 3.2.1.48
   H2O + Sucrose => D-Glucose + D-Fructose  (cytosol)
   Genes: 47770__SBML_DOT!SBML_DOT__peg_._87

8. ATP:D-galactose 1-phosphotransferase, EC 2.7.1.6
   ATP + Galactose <=> ADP + H+ + D-Galactose 1-phosphate  (cytosol)
   Genes: 47770__SBML_DOT!SBML_DOT__peg_._346

Genes: 47770__SBML_DOT!SBML_DOT__peg_._1629, 47770__SBML_DOT!SBML_DOT__peg_._1630, 47770__SBML_DOT!SBML_DOT__peg_._1463, 47770__SBML_DOT!SBML_DOT__peg_._691, 47770__SBML_DOT!SBML_DOT__peg_._346, 47770__SBML_DOT!SBML_DOT__peg_._338, 47770__SBML_DOT!SBML_DOT__peg_._87, 47770__SBML_DOT!SBML_DOT__peg_._2296, 47770__SBML_DOT!SBML_DOT__peg_._347